Tyrosine metabolism in Salmonella enterica subsp enterica serovar Montevideo str 19N
Subsystem of AGORA2 Salmonella enterica subsp enterica serovar Montevideo str 19N, a genome-scale metabolic model of Salmonella enterica subsp enterica serovar Montevideo str 19N, version 2.01. It holds 23 reactions and 33 genes.

reaction | equation | compartment | EC | gene rule | PMID
3, 4-Dihydroxyphenylethyleneglycol:NAD+ Oxidoreductase | 3,4-Dihydroxymandelaldehyde + H+ + NADH ⇌ 3,4-Dihydroxyphenylethyleneglycol + NAD+ | cytosol | 1.1.1.1 | SEEM19N_RS09955 or WP_000152572.1 or WP_000864935.1 or SEEM19N_RS02205 or SEEM19N_RS11730 | -
3-Hydroxyphenylacetate,NADH:oxygen oxidoreductase (3-hydroxylating) | 3-Hydroxyphenylacetate + H+ + NADH + O2 → (3,4-dihydroxyphenyl)acetate + H2O + NAD+ | cytosol | 1.14.13.3 | SEEM19N_RS15385 | -
3,4-dihydroxyphenylacetate 2,3-dioxygenase | (3,4-dihydroxyphenyl)acetate + O2 → 5-Carboxymethyl-2-hydroxymuconate semialdehyde + H+ | cytosol | 1.13.11.15 | (SEEM19N_RS15365 or WP_000516978.1) or (SEEM19N_RS15365 or WP_000516978.1) | -
4 carboxy 2 hydroxymuconate 6 semialdehyde dehydrogenase | 5-Carboxymethyl-2-hydroxymuconate semialdehyde + H2O + NAD+ → 5-Carboxymethyl-2-hydroxymuconate + 2 H+ + NADH | cytosol | 1.1.1.312 | WP_000723524.1 or SEEM19N_RS15370 | -
5 carboxymethyl 2 hydroxymuconate delta isomerase | 5-Carboxymethyl-2-hydroxymuconate ⇌ 5-Carboxy-2-oxohept-3-enedioate | cytosol | 5.3.3.10 | SEEM19N_RS15360 | -
5 carboxy 2 oxohept 3 enedioate decarboxylation | 5-Carboxy-2-oxohept-3-enedioate + H+ → 2-Hydroxyhepta-2-4-dienedioate + CO2 | cytosol | 4.1.1.68 | SEEM19N_RS15375 | -
2-hydroxyhepta-2,4-diene-1,7-dioate isomerase | 2-Hydroxyhepta-2-4-dienedioate ⇌ 2-Oxohept-3-ene-1,7-dioate | cytosol | 4.1.1.68 | WP_000679210.1 or SEEM19N_RS15375 | -
2-oxo-hept-3-ene-1,7-dioate hydratase | 2-Oxohept-3-ene-1,7-dioate + H2O → 2,4-Dihydroxyhept-2-enedioate | cytosol | 4.2.1.- | WP_000884795.1 or SEEM19N_RS15355 | -
2,4-dihydroxyhept-2-ene-1,7-dioic acid aldolase | 2,4-Dihydroxyhept-2-enedioate → Pyruvate + Succinic semialdehyde | cytosol | 4.1.2.52 | SEEM19N_RS15350 or WP_000785060.1 | -
4- (2-Aminoethyl)-1, 2-Benzenediol:Oxygen Oxidoreductase (Deaminating) (Flavin-Containing) | Dopamine + H2O + O2 → 3,4-Dihydroxyphenylacetaldehyde + Hydrogen peroxide + Ammonium | cytosol | 1.4.3.21, 1.4.3.4, 1.4.9.2, 1.4.99.4 | WP_001094307.1 | -
Gentisate:oxygen 1,2-oxidoreductase (decyclizing) | 2,5-dihydroxybenzoate + O2 ⇌ H+ + Maleylpyruvate | cytosol | - | WP_001289857.1 or SEEM19N_RS00445 | -
3-Maleylpyruvate cis-trans-isomerase | Maleylpyruvate ⇌ 3-Fumarylpyruvate | cytosol | - | WP_000969427.1 or WP_000861341.1 | -
Arogenate dehydrogenase (NAD+) | L-Arogenate + NAD+ ⇌ CO2 + NADH + L-tyrosine | cytosol | 1.3.1.43 | 763919.3.298_10_23.peg | -
2-iminoacetate synthase | S-Adenosyl-L-methionine + NADPH + L-tyrosine ⇌ 5-Deoxyadenosine + H+ + Iminoglycine + L-methionine + NADP+ + p-Cresol | cytosol | - | 763919.3.4443.peg | -
Tyrosine Transaminase | 2-Oxoglutarate + L-tyrosine ⇌ 3-(4-hydroxyphenyl)pyruvate + L-glutamate | cytosol | 2.6.1.1, 2.6.1.5, 2.6.1.57, 2.6.1.9 | 763919.3.1782_16.peg or 763919.3.3203_21.peg or 763919.3.416_21.peg or 763919.3.464_21.peg or 763919.3.601_20.peg | -
4-Hydroxyphenylpyruvate:oxygen oxidoreductase (decarboxylating) | 2 3-(4-hydroxyphenyl)pyruvate + O2 → 2 4-hydroxyphenylacetate + 2 CO2 | cytosol | - | WP_000815324.1 | -
4-hydroxyphenylacetate,nadh[c]:oxygen oxidoreductase (3-hydroxylating) | 4-hydroxyphenylacetate + H+ + NADH + O2 → (3,4-dihydroxyphenyl)acetate + H2O + NAD+ | cytosol | 1.14.13.3 | SEEM19N_RS15385 | -
Methylamine Oxidase | H2O + methylammonium + O2 → formaldehyde + Hydrogen peroxide + Ammonium | cytosol | 1.4.3.6 | WP_001094307.1 | -
prephenate dehydrogenase | NAD+ + Prephenate → 3-(4-hydroxyphenyl)pyruvate + CO2 + NADH | cytosol | 1.3.1.12 | 763919.3.298_10_23.peg | -
PrephenateNADP+ oxidoreductase(decarboxylating) | NADP+ + Prephenate → 3-(4-hydroxyphenyl)pyruvate + CO2 + NADPH | cytosol | 1.3.1.13 | SEEM19N_RS01450 | -
ATP:[protein]-L-tyrosine O-phosphotransferase (receptor-type) | ATP + H+ + Protein tyrosine ⇌ Protein Tyrosine Phosphate + ADP | cytosol | - | WP_001145324.1 | -
Catechol O-Methyltransferase | S-Adenosyl-L-methionine + Tyramine → N-methyltyraminium + S-Adenosyl-L-homocysteine + H+ | cytosol | 2.1.1.6 | SEEM19N_RS03125 | -
Tyramine:Oxygen Oxidoreductase (Deaminating) (Flavin-Containing) (Cytosol) | H2O + O2 + Tyramine → (4-hydroxyphenyl)acetaldehyde + Hydrogen peroxide + Ammonium | cytosol | 1.4.3.21, 1.4.3.4, 1.4.9.2, 1.4.99.4 | WP_001094307.1 | -